Transport reactions in Homo sapiens (part 13 of 21)
Subsystem of blankName (saracardoso/Metabolic_Models), a genome-scale metabolic model of Homo sapiens. It holds 4034 reactions and 586 genes.

2306. MAR00466
   PS-LD pool [cytosol] ⇌ PS-LD pool [endoplasmic reticulum]

2307. MAR05255
   2-lysolecithin pool [lysosome] → 2-lysolecithin pool [endoplasmic reticulum]

2308. MAR00462
   2-lysolecithin pool [cytosol] ⇌ 2-lysolecithin pool [endoplasmic reticulum]

2309. MAR09738
   (10Z)-heptadecenoic acid [lysosome] → (10Z)-heptadecenoic acid [cytosol]

2310. MAR09739
   (11Z,14Z)-eicosadienoic acid [lysosome] → (11Z,14Z)-eicosadienoic acid [cytosol]

2311. MAR09740
   (11Z,14Z,17Z)-eicosatrienoic acid [lysosome] → (11Z,14Z,17Z)-eicosatrienoic acid [cytosol]

2312. MAR09741
   (13Z)-eicosenoic acid [lysosome] → (13Z)-eicosenoic acid [cytosol]

2313. MAR09742
   (13Z)-octadecenoic acid [lysosome] → (13Z)-octadecenoic acid [cytosol]

2314. MAR09743
   (13Z,16Z)-docosadienoic acid [lysosome] → (13Z,16Z)-docosadienoic acid [cytosol]

2315. MAR09744
   (4Z,7Z,10Z,13Z,16Z)-DPA [lysosome] → (4Z,7Z,10Z,13Z,16Z)-DPA [cytosol]

2316. MAR09745
   (6Z,9Z)-octadecadienoic acid [lysosome] → (6Z,9Z)-octadecadienoic acid [cytosol]

2317. MAR09746
   (6Z,9Z,12Z,15Z,18Z)-TPA [lysosome] → (6Z,9Z,12Z,15Z,18Z)-TPA [cytosol]

2318. MAR09747
   (6Z,9Z,12Z,15Z,18Z,21Z)-THA [lysosome] → (6Z,9Z,12Z,15Z,18Z,21Z)-THA [cytosol]

2319. MAR09748
   (7Z)-octadecenoic acid [lysosome] → (7Z)-octadecenoic acid [cytosol]

2320. MAR09749
   (7Z)-tetradecenoic acid [lysosome] → (7Z)-tetradecenoic acid [cytosol]

2321. MAR09750
   (9E)-tetradecenoic acid [lysosome] → (9E)-tetradecenoic acid [cytosol]

2322. MAR09751
   (9Z,12Z,15Z,18Z)-TTA [lysosome] → (9Z,12Z,15Z,18Z)-TTA [cytosol]

2323. MAR09752
   (9Z,12Z,15Z,18Z,21Z)-TPA [lysosome] → (9Z,12Z,15Z,18Z,21Z)-TPA [cytosol]

2324. MAR09753
   10,13,16,19-docosatetraenoic acid [lysosome] → 10,13,16,19-docosatetraenoic acid [cytosol]

2325. MAR09754
   10,13,16-docosatriynoic acid [lysosome] → 10,13,16-docosatriynoic acid [cytosol]

2326. MAR09755
   12,15,18,21-tetracosatetraenoic acid [lysosome] → 12,15,18,21-tetracosatetraenoic acid [cytosol]

2327. MAR09756
   13,16,19-docosatrienoic acid [lysosome] → 13,16,19-docosatrienoic acid [cytosol]

2328. MAR09757
   7-palmitoleic acid [lysosome] → 7-palmitoleic acid [cytosol]

2329. MAR09758
   8,11-eicosadienoic acid [lysosome] → 8,11-eicosadienoic acid [cytosol]

2330. MAR09759
   9-eicosenoic acid [lysosome] → 9-eicosenoic acid [cytosol]

2331. MAR09760
   9-heptadecylenic acid [lysosome] → 9-heptadecylenic acid [cytosol]

2332. MAR09761
   adrenic acid [lysosome] → adrenic acid [cytosol]

2333. MAR09762
   arachidonate [lysosome] → arachidonate [cytosol] Closed in the default model.

2334. MAR09763
   behenic acid [lysosome] → behenic acid [cytosol]

2335. MAR09764
   cerotic acid [lysosome] → cerotic acid [cytosol]

2336. MAR09765
   cis-cetoleic acid [lysosome] → cis-cetoleic acid [cytosol]

2337. MAR09766
   cis-erucic acid [lysosome] → cis-erucic acid [cytosol]

2338. MAR09767
   cis-gondoic acid [lysosome] → cis-gondoic acid [cytosol]

2339. MAR09768
   cis-vaccenic acid [lysosome] → cis-vaccenic acid [cytosol]

2340. MAR09769
   DHA [lysosome] → DHA [cytosol]

2341. MAR09770
   dihomo-gamma-linolenate [lysosome] → dihomo-gamma-linolenate [cytosol]

2342. MAR09771
   DPA [lysosome] → DPA [cytosol]

2343. MAR09772
   eicosanoate [lysosome] → eicosanoate [cytosol]

2344. MAR09773
   elaidate [lysosome] → elaidate [cytosol]

2345. MAR09774
   EPA [lysosome] → EPA [cytosol]

2346. MAR09775
   gamma-linolenate [lysosome] → gamma-linolenate [cytosol]

2347. MAR09776
   henicosanoic acid [lysosome] → henicosanoic acid [cytosol]

2348. MAR09777
   lauric acid [lysosome] → lauric acid [cytosol]

2349. MAR09778
   lignocerate [lysosome] → lignocerate [cytosol]

2350. MAR09779
   linoleate [lysosome] → linoleate [cytosol]

2351. MAR09780
   linolenate [lysosome] → linolenate [cytosol] Closed in the default model.

2352. MAR09781
   margaric acid [lysosome] → margaric acid [cytosol]

2353. MAR09782
   mead acid [lysosome] → mead acid [cytosol]

2354. MAR09783
   myristic acid [lysosome] → myristic acid [cytosol]

2355. MAR09784
   nervonic acid [lysosome] → nervonic acid [cytosol]

2356. MAR00339
   ATP [cytosol] + H2O [cytosol] + nervonic acid [cytosol] → ADP [cytosol] + H+ [cytosol] + nervonic acid [extracellular] + Pi [cytosol]
   Genes: ABCA1 Closed in the default model.

2357. MAR00336
   nervonic acid [extracellular] → nervonic acid [cytosol]
   Genes: SLC27A6 or FABP3 or SLC27A1 or CD36 or SLC27A3 or FABP2 or FABP1 or FABP7 or FABP5 or SLC27A4 or FABP6 or FABP4 or FABP12 or FABP9

2358. MAR08947, EC 6.2.1.-
   Na+ [extracellular] + nervonic acid [extracellular] → Na+ [cytosol] + nervonic acid [cytosol]
   Genes: SLC27A6 or SLC27A1 or SLC27A3 or SLC27A4 Closed in the default model.

2359. Transport of 15-Tetracosenoate, Diffusion (MAR11581)
   ATP [cytosol] + H2O [cytosol] + nervonic acid [extracellular] → ADP [cytosol] + H+ [cytosol] + nervonic acid [cytosol] + Pi [cytosol]
   Genes: SLC27A5 or SLC27A6 or SLC27A1 or SLC27A2 or SLC27A3 or SLC27A4
   Evidence: PMID 16868315, 17901542, 16357361, 17495600 Closed in the default model.

2360. MAR09785
   nonadecylic acid [lysosome] → nonadecylic acid [cytosol]

2361. MAR00281
   ATP [cytosol] + H2O [cytosol] + nonadecylic acid [cytosol] → ADP [cytosol] + H+ [cytosol] + nonadecylic acid [extracellular] + Pi [cytosol]
   Genes: ABCA1 Closed in the default model.

2362. MAR00278
   nonadecylic acid [extracellular] → nonadecylic acid [cytosol]
   Genes: SLC27A6 or FABP3 or SLC27A1 or CD36 or SLC27A3 or FABP2 or FABP1 or FABP7 or FABP5 or SLC27A4 or FABP6 or FABP4 or FABP12 or FABP9

2363. MAR09786
   oleate [lysosome] → oleate [cytosol]

2364. MAR00265
   ATP [cytosol] + H2O [cytosol] + oleate [cytosol] → ADP [cytosol] + H+ [cytosol] + oleate [extracellular] + Pi [cytosol]
   Genes: ABCA1
   Evidence: PMID 16858612 Closed in the default model.

2365. MAR00262
   oleate [extracellular] → oleate [cytosol]
   Genes: SLC27A6 or FABP3 or SLC27A1 or CD36 or SLC27A3 or FABP2 or FABP1 or FABP7 or FABP5 or SLC27A4 or FABP6 or FABP4 or FABP12 or FABP9
   Evidence: PMID 12883891, 12856180, 11023036, 1554704, 18021224, 4553030, 793184, 8725559, 8781017, 12739169 Closed in the default model.

2366. MAR08940, EC 6.2.1.-
   Na+ [extracellular] + oleate [extracellular] → Na+ [cytosol] + oleate [cytosol]
   Genes: SLC27A6 or SLC27A1 or SLC27A3 or SLC27A4

2367. Uptake of Octadecenoate (MAR07156)
   ATP [cytosol] + CoA [cytosol] + oleate [extracellular] → AMP [cytosol] + oleoyl-CoA [cytosol] + PPi [cytosol]
   Genes: SLC27A4
   Evidence: PMID 10518211, 20086080, 12856180, 26635907 Closed in the default model.

2368. Fatty Acid Intracellular Transport (MAR01562)
   oleoyl-CoA [cytosol] ⇌ oleoyl-CoA [peroxisome]

2369. Postulated Transport Reaction (MAR02377), EC 2.3.1.86
   oleoyl-CoA [cytosol] → oleoyl-CoA [mitochondria] Closed in the default model.

2370. MAR09787
   omega-3-arachidonic acid [lysosome] → omega-3-arachidonic acid [cytosol]

2371. MAR00359
   ATP [cytosol] + H2O [cytosol] + omega-3-arachidonic acid [cytosol] → ADP [cytosol] + H+ [cytosol] + omega-3-arachidonic acid [extracellular] + Pi [cytosol]
   Genes: ABCA1 Closed in the default model.

2372. MAR00356
   omega-3-arachidonic acid [extracellular] → omega-3-arachidonic acid [cytosol]
   Genes: SLC27A6 or FABP3 or SLC27A1 or CD36 or SLC27A3 or FABP2 or FABP1 or FABP7 or FABP5 or SLC27A4 or FABP6 or FABP4 or FABP12 or FABP9

2373. MAR09788
   palmitate [lysosome] → palmitate [cytosol]

2374. MAR09789
   palmitolate [lysosome] → palmitolate [cytosol]

2375. MAR09790
   pentadecylic acid [lysosome] → pentadecylic acid [cytosol]

2376. MAR00215
   ATP [cytosol] + H2O [cytosol] + pentadecylic acid [cytosol] → ADP [cytosol] + H+ [cytosol] + pentadecylic acid [extracellular] + Pi [cytosol]
   Genes: ABCA1 Closed in the default model.

2377. MAR00212
   pentadecylic acid [extracellular] → pentadecylic acid [cytosol]
   Genes: SLC27A6 or FABP3 or SLC27A1 or CD36 or SLC27A3 or FABP2 or FABP1 or FABP7 or FABP5 or SLC27A4 or FABP6 or FABP4 or FABP12 or FABP9

2378. MAR09791
   physeteric acid [lysosome] → physeteric acid [cytosol]

2379. MAR00211
   ATP [cytosol] + H2O [cytosol] + physeteric acid [cytosol] → ADP [cytosol] + H+ [cytosol] + physeteric acid [extracellular] + Pi [cytosol]
   Genes: ABCA1 Closed in the default model.

2380. MAR00208
   physeteric acid [extracellular] → physeteric acid [cytosol]
   Genes: SLC27A6 or FABP3 or SLC27A1 or CD36 or SLC27A3 or FABP2 or FABP1 or FABP7 or FABP5 or SLC27A4 or FABP6 or FABP4 or FABP12 or FABP9

2381. MAR09792
   stearate [lysosome] → stearate [cytosol]

2382. MAR00253
   ATP [cytosol] + H2O [cytosol] + stearate [cytosol] → ADP [cytosol] + H+ [cytosol] + Pi [cytosol] + stearate [extracellular]
   Genes: ABCA1
   Evidence: PMID 16858612

2383. MAR00248
   stearate [extracellular] → stearate [cytosol]
   Genes: SLC27A6 or FABP3 or SLC27A1 or CD36 or SLC27A3 or FABP2 or FABP1 or FABP7 or FABP5 or SLC27A4 or FABP6 or FABP4 or FABP12 or FABP9
   Evidence: PMID 12883891, 12856180, 11023036, 1554704, 18021224, 4553030, 793184, 8725559, 8781017, 12739169 Closed in the default model.

2384. MAR08941, EC 6.2.1.-
   Na+ [extracellular] + stearate [extracellular] → Na+ [cytosol] + stearate [cytosol]
   Genes: SLC27A6 or SLC27A1 or SLC27A3 or SLC27A4 Closed in the default model.

2385. Uptake of Octadecanoate (N-C18:0) (MAR08983)
   ATP [cytosol] + CoA [cytosol] + stearate [extracellular] → AMP [cytosol] + PPi [cytosol] + stearoyl-CoA [cytosol]
   Evidence: PMID 10518211, 20086080, 12856180, 26635907 Closed in the default model.

2386. Fatty Acid Intracellular Transport (MAR01719), EC 2.4.99.7
   stearoyl-CoA [cytosol] ⇌ stearoyl-CoA [peroxisome]

2387. Transport of Stearoyl Coenzyme A from Cytosol to Peroxisomes (MAR06812)
   ATP [cytosol] + H2O [cytosol] + stearoyl-CoA [cytosol] → ADP [cytosol] + H+ [cytosol] + Pi [cytosol] + stearoyl-CoA [peroxisome]
   Genes: ABCD1

2388. MAR09793
   stearidonic acid [lysosome] → stearidonic acid [cytosol]
   Genes: SLC27A5

2389. MAR00355
   ATP [cytosol] + H2O [cytosol] + stearidonic acid [cytosol] → ADP [cytosol] + H+ [cytosol] + Pi [cytosol] + stearidonic acid [extracellular]
   Genes: ABCA1 Closed in the default model.

2390. MAR00352
   stearidonic acid [extracellular] → stearidonic acid [cytosol]
   Genes: SLC27A6 or FABP3 or SLC27A1 or CD36 or SLC27A3 or FABP2 or FABP1 or FABP7 or FABP5 or SLC27A4 or FABP6 or FABP4 or FABP12 or FABP9

2391. MAR09794
   tricosanoic acid [lysosome] → tricosanoic acid [cytosol]

2392. MAR00329
   ATP [cytosol] + H2O [cytosol] + tricosanoic acid [cytosol] → ADP [cytosol] + H+ [cytosol] + Pi [cytosol] + tricosanoic acid [extracellular]
   Genes: ABCA1 Closed in the default model.

2393. MAR00326
   tricosanoic acid [extracellular] → tricosanoic acid [cytosol]
   Genes: SLC27A6 or FABP3 or SLC27A1 or CD36 or SLC27A3 or FABP2 or FABP1 or FABP7 or FABP5 or SLC27A4 or FABP6 or FABP4 or FABP12 or FABP9

2394. MAR09795
   tridecylic acid [lysosome] → tridecylic acid [cytosol]

2395. MAR00194
   ATP [cytosol] + H2O [cytosol] + tridecylic acid [cytosol] → ADP [cytosol] + H+ [cytosol] + Pi [cytosol] + tridecylic acid [extracellular]
   Genes: ABCA1 Closed in the default model.

2396. MAR00191
   tridecylic acid [extracellular] → tridecylic acid [cytosol]
   Genes: SLC27A6 or FABP3 or SLC27A1 or CD36 or SLC27A3 or FABP2 or FABP1 or FABP7 or FABP5 or SLC27A4 or FABP6 or FABP4 or FABP12 or FABP9

2397. MAR09796
   ximenic acid [lysosome] → ximenic acid [cytosol]

2398. MAR00347
   ATP [cytosol] + H2O [cytosol] + ximenic acid [cytosol] → ADP [cytosol] + H+ [cytosol] + Pi [cytosol] + ximenic acid [extracellular]
   Genes: ABCA1 Closed in the default model.

2399. MAR00344
   ximenic acid [extracellular] → ximenic acid [cytosol]
   Genes: SLC27A6 or FABP3 or SLC27A1 or CD36 or SLC27A3 or FABP2 or FABP1 or FABP7 or FABP5 or SLC27A4 or FABP6 or FABP4 or FABP12 or FABP9

2400. MAR00731
   ceramide pool [cytosol] → ceramide pool [Golgi apparatus]
   Genes: CERT1

2401. MAR00732
   CoA [cytosol] ⇌ CoA [Golgi apparatus]

2402. MAR00918
   UDP-galactose [cytosol] + UMP [Golgi apparatus] ⇌ UDP-galactose [Golgi apparatus] + UMP [cytosol]
   Genes: SLC35A3 or SLC35D2 or SLC35B4 or SLC35D2-HSD17B3

2403. MAR07715
   UMP [cytosol] ⇌ UMP [lysosome]

2404. MAR07204
   UDP-glucuronate [cytosol] + UMP [Golgi apparatus] ⇌ UDP-glucuronate [Golgi apparatus] + UMP [cytosol]

2405. MAR07433
   UDP-N-acetyl-D-galactosamine [cytosol] + UMP [Golgi apparatus] ⇌ UDP-N-acetyl-D-galactosamine [Golgi apparatus] + UMP [cytosol]
   Genes: SLC35A2

2406. MAR07434
   UDP-N-acetylglucosamine [cytosol] + UMP [Golgi apparatus] ⇌ UDP-N-acetylglucosamine [Golgi apparatus] + UMP [cytosol]
   Genes: SLC35D2 or SLC35D2-HSD17B3

2407. MAR04879
   UDP-glucose [cytosol] + UMP [endoplasmic reticulum] ⇌ UDP-glucose [endoplasmic reticulum] + UMP [cytosol]
   Evidence: PMID 9759482

2408. MAR04880
   UDP-glucuronate [cytosol] + UMP [endoplasmic reticulum] ⇌ UDP-glucuronate [endoplasmic reticulum] + UMP [cytosol]
   Genes: SLC35D1
   Evidence: PMID 9759482

2409. MAR08859
   UMP [cytosol] → UMP [endoplasmic reticulum] Closed in the default model.

2410. MAR04881
   UDP-N-acetylglucosamine [cytosol] + UMP [endoplasmic reticulum] → UDP-N-acetylglucosamine [endoplasmic reticulum] + UMP [cytosol]
   Genes: SLC35D2 or SLC35D2-HSD17B3
   Evidence: PMID 12759756, 17466261, 9759482

2411. MAR06385
   UDP-galactose [cytosol] + UMP [endoplasmic reticulum] → UDP-galactose [endoplasmic reticulum] + UMP [cytosol]
   Genes: SLC35A2
   Evidence: PMID 12759756

2412. MAR04892
   H2O [cytosol] ⇌ H2O [Golgi apparatus]

2413. MAR04955
   disialyl-T antigen [Golgi apparatus] → disialyl-T antigen [cytosol] Closed in the default model.

2414. MAR07173
   disialyl-T antigen [cytosol] → disialyl-T antigen [extracellular] Closed in the default model.

2415. MAR07201
   Xyl-L-Ser-[protein] [endoplasmic reticulum] → Xyl-L-Ser-[protein] [Golgi apparatus]

2416. MAR07431
   [protein]-L-serine [cytosol] → [protein]-L-serine [Golgi apparatus] Closed in the default model.

2417. MAR07437
   sialyl-Tn antigen [Golgi apparatus] → sialyl-Tn antigen [cytosol] Closed in the default model.

2418. MAR07184
   sialyl-Tn antigen [cytosol] → sialyl-Tn antigen [extracellular] Closed in the default model.

2419. MAR07693
   CMP [Golgi apparatus] + CMP-N-acetylneuraminate [cytosol] ⇌ CMP [cytosol] + CMP-N-acetylneuraminate [Golgi apparatus]
   Genes: SLC35A1

2420. MAR07740
   PAPS [cytosol] ⇌ PAPS [Golgi apparatus]
   Genes: SLC35B2

2421. MAR07743
   GDP [cytosol] + H+ [cytosol] ⇌ GDP [Golgi apparatus] + H+ [Golgi apparatus]
   Genes: KPNA6 or XPO7 or XPO6

2422. MAR07793
   H+ [cytosol] → H+ [Golgi apparatus] Closed in the default model.

2423. MAR08084
   cGMP [cytosol] → cGMP [Golgi apparatus] Closed in the default model.

2424. MAR08086
   cAMP [cytosol] → cAMP [Golgi apparatus] Closed in the default model.

2425. MAR08153
   gal-glcnac-gal-globoside [cytosol] → gal-glcnac-gal-globoside [Golgi apparatus] Closed in the default model.

2426. MAR08157
   sialyl(1,3)-sialyl(2,6)-galactosylgloboside [cytosol] ⇌ sialyl(1,3)-sialyl(2,6)-galactosylgloboside [Golgi apparatus]

2427. MAR08160
   sialyl(2,3)-sialyl(2,6)-galactosylgloboside [cytosol] ⇌ sialyl(2,3)-sialyl(2,6)-galactosylgloboside [Golgi apparatus]

2428. MAR08163
   disialylgalactosylgloboside [cytosol] → disialylgalactosylgloboside [Golgi apparatus] Closed in the default model.

2429. MAR08195
   beta-GalNAc-globoside [cytosol] → beta-GalNAc-globoside [Golgi apparatus] Closed in the default model.

2430. MAR08199
   alpha-GalNAc-globoside [cytosol] ⇌ alpha-GalNAc-globoside [Golgi apparatus]

2431. MAR08205
   D-galactosyl-N-acylsphingosine [cytosol] ⇌ D-galactosyl-N-acylsphingosine [Golgi apparatus]

2432. MAR08207
   sulfatide galactocerebroside [cytosol] ⇌ sulfatide galactocerebroside [Golgi apparatus]

2433. MAR08213
   digalactosylceramidesulfate [cytosol] → digalactosylceramidesulfate [Golgi apparatus] Closed in the default model.

2434. MAR08215
   digalactosylceramide [cytosol] → digalactosylceramide [Golgi apparatus] Closed in the default model.

2435. MAR08222
   fucosyl-galactosylgloboside [cytosol] → fucosyl-galactosylgloboside [Golgi apparatus] Closed in the default model.

2436. MAR08230
   9-O-acetylated-GD3 [cytosol] ⇌ 9-O-acetylated-GD3 [Golgi apparatus]

2437. MAR08232
   9-O-acetylated-GT3 [cytosol] ⇌ 9-O-acetylated-GT3 [Golgi apparatus]

2438. MAR08241
   SM pool [cytosol] ⇌ SM pool [Golgi apparatus]

2439. Vesicle Transport of Sphingomyelin from Golgi to Extracellular (MAR12084)
   SM pool [Golgi apparatus] → SM pool [extracellular] Closed in the default model.

2440. Endocytosis of Sphingomyelin (MAR12085)
   ATP [lysosome] + H2O [lysosome] + SM pool [extracellular] → ADP [lysosome] + H+ [lysosome] + Pi [lysosome] + SM pool [lysosome] Closed in the default model.

2441. MAR08252
   galgalgalthcrm heparan sulfate [cytosol] → galgalgalthcrm heparan sulfate [Golgi apparatus] Closed in the default model.

2442. MAR08265
   fucacgalfucgalacglcgalgluside heparan sulfate [cytosol] → fucacgalfucgalacglcgalgluside heparan sulfate [Golgi apparatus] Closed in the default model.

2443. MAR08269
   fucgalfucgalacglcgalgluside heparan sulfate [cytosol] → fucgalfucgalacglcgalgluside heparan sulfate [Golgi apparatus] Closed in the default model.

2444. MAR08272
   glycolipid [cytosol] → glycolipid [Golgi apparatus] Closed in the default model.

2445. MAR08282
   galfuc12gal14acglcgalgluside heparan sulfate [cytosol] → galfuc12gal14acglcgalgluside heparan sulfate [Golgi apparatus] Closed in the default model.

2446. MAR08289
   type III A glycolipid [cytosol] → type III A glycolipid [Golgi apparatus] Closed in the default model.

2447. MAR08296
   type IIIAb [cytosol] → type IIIAb [Golgi apparatus] Closed in the default model.

2448. MAR08299
   galfucgalacglcgal14acglcgalgluside heparan sulfate [cytosol] → galfucgalacglcgal14acglcgalgluside heparan sulfate [Golgi apparatus] Closed in the default model.

2449. Blood Group Intracellular Transport (MAR01340), EC 3.2.1.23
   galfucgalacglcgal14acglcgalgluside heparan sulfate [Golgi apparatus] → G00083 [cytosol] Closed in the default model.

2450. MAR09646
   G00083 [cytosol] → G00083 [extracellular] Closed in the default model.

2451. MAR08303
   galgalfucfucgalacglcgalacglcgal14acglcgalgluside heparan sulfate [cytosol] → galgalfucfucgalacglcgalacglcgal14acglcgalgluside heparan sulfate [Golgi apparatus] Closed in the default model.

2452. MAR08310
   fucfucfucgalacglc13galacglcgal14acglcgalgluside heparan sulfate [cytosol] ⇌ fucfucfucgalacglc13galacglcgal14acglcgalgluside heparan sulfate [Golgi apparatus]

2453. MAR08312
   fucfuc132galacglcgal14acglcgalgluside heparan sulfate [cytosol] → fucfuc132galacglcgal14acglcgalgluside heparan sulfate [Golgi apparatus] Closed in the default model.

2454. MAR08314
   fucfucfucgalacglcgal14acglcgalgluside heparan sulfate [cytosol] → fucfucfucgalacglcgal14acglcgalgluside heparan sulfate [Golgi apparatus] Closed in the default model.

2455. MAR08320
   IV3Neu5Ac,III4Fuc-Lc4Cer [cytosol] → IV3Neu5Ac,III4Fuc-Lc4Cer [Golgi apparatus] Closed in the default model.

2456. MAR08323
   lacto-N-fucopentaosyl-III-ceramide [cytosol] → lacto-N-fucopentaosyl-III-ceramide [Golgi apparatus] Closed in the default model.

2457. MAR08328
   3,8-LD1 [cytosol] → 3,8-LD1 [Golgi apparatus] Closed in the default model.

2458. MAR08335
   III3Fuc-nLc6Cer [cytosol] → III3Fuc-nLc6Cer [Golgi apparatus] Closed in the default model.

2459. MAR08338
   VI3NeuAc-nLc6Cer [cytosol] → VI3NeuAc-nLc6Cer [Golgi apparatus] Closed in the default model.

2460. MAR08793
   PAP [Golgi apparatus] → PAP [cytosol]

2461. MAR08834
   Pi [Golgi apparatus] → Pi [cytosol]

2462. MAR08874
   IV3NeuAc,III3Fuc-nLc4Cer [cytosol] → IV3NeuAc,III3Fuc-nLc4Cer [Golgi apparatus] Closed in the default model.

2463. MAR08880
   GD1beta [cytosol] ⇌ GD1beta [Golgi apparatus]

2464. MAR08882
   GD1c [cytosol] ⇌ GD1c [Golgi apparatus]

2465. MAR08895
   GP1calpha [cytosol] ⇌ GP1calpha [Golgi apparatus]

2466. MAR08897
   GP1c [cytosol] → GP1c [Golgi apparatus] Closed in the default model.

2467. MAR08900
   GQ1balpha [cytosol] ⇌ GQ1balpha [Golgi apparatus]

2468. MAR08902
   GQ1b [cytosol] → GQ1b [Golgi apparatus] Closed in the default model.

2469. MAR08904
   GT1a [cytosol] → GT1a [Golgi apparatus] Closed in the default model.

2470. MAR08920
   mannose [Golgi apparatus] → mannose [cytosol]

2471. MAR09665
   AMP [Golgi apparatus] → AMP [cytosol] Closed in the default model.

2472. MAR09666
   phosphatidate-LD-PC pool [Golgi apparatus] → phosphatidate-LD-PC pool [cytosol] Closed in the default model.

2473. phosphatidate-LD-PC pool transport(Cytosol to Mitochondria) (MAR10052)
   phosphatidate-LD-PC pool [cytosol] → phosphatidate-LD-PC pool [mitochondria] Closed in the default model.

2474. MAR09667
   n5m2masn [Golgi apparatus] ⇌ n5m2masn [cytosol]

2475. MAR09648
   n5m2masn [cytosol] ⇌ n5m2masn [extracellular]

2476. MAR09668
   glcnac-alpha-1,4-core 2 [Golgi apparatus] → glcnac-alpha-1,4-core 2 [cytosol] Closed in the default model.

2477. MAR09655
   glcnac-alpha-1,4-core 2 [cytosol] → glcnac-alpha-1,4-core 2 [extracellular] Closed in the default model.

2478. MAR09669
   core 5 [Golgi apparatus] → core 5 [cytosol] Closed in the default model.

2479. MAR09660
   core 5 [cytosol] → core 5 [extracellular] Closed in the default model.

2480. MAR09670
   core 7 [Golgi apparatus] → core 7 [cytosol] Closed in the default model.

2481. MAR09661
   core 7 [cytosol] → core 7 [extracellular] Closed in the default model.

2482. MAR09671
   core 8 [Golgi apparatus] → core 8 [cytosol] Closed in the default model.

2483. MAR09662
   core 8 [cytosol] → core 8 [extracellular] Closed in the default model.

2484. MAR07182
   G00032 [Golgi apparatus] → G00032 [extracellular]

2485. MAR07330
   G00022 [Golgi apparatus] → G00022 [extracellular]

2486. MAR07307
   (alpha-D-mannosyl)8-beta-D-mannosyl-diacetylchitobiosyl-L-asparagine (protein) [endoplasmic reticulum] → (alpha-D-mannosyl)8-beta-D-mannosyl-diacetylchitobiosyl-L-asparagine (protein) [Golgi apparatus]

2487. MAR01809
   5beta-cholestan-3alpha,7alpha,12alpha-triol [cytosol] ⇌ 5beta-cholestan-3alpha,7alpha,12alpha-triol [endoplasmic reticulum]

2488. MAR00730
   ceramide pool [cytosol] → ceramide pool [endoplasmic reticulum]
   Genes: VAPA or CERT1 or VAPB or CSNK1G2 or PPM1L or PRKD1
   Evidence: PMID 10856719 Closed in the default model.

2489. MAR00768
   glucosylceramide pool [cytosol] → glucosylceramide pool [endoplasmic reticulum]
   Genes: CERT1
   Evidence: PMID 10856719

2490. MAR00771
   SM pool [cytosol] → SM pool [endoplasmic reticulum] Closed in the default model.

2491. MAR00966
   5(S)-HETE [cytosol] → 5(S)-HETE [endoplasmic reticulum] Closed in the default model.

2492. MAR01143
   5-oxo-6-trans-LTB4 [cytosol] ⇌ 5-oxo-6-trans-LTB4 [endoplasmic reticulum]

2493. MAR01189
   5-oxo-(6E)-12-epi-LTB4 [cytosol] ⇌ 5-oxo-(6E)-12-epi-LTB4 [endoplasmic reticulum]

2494. MAR01240
   10,11-dihydro-20-trihydroxy-LTB4 [endoplasmic reticulum] → 10,11-dihydro-20-trihydroxy-LTB4 [cytosol]

2495. MAR01252
   20-CoA-20-oxo-LTB4 [cytosol] → 20-CoA-20-oxo-LTB4 [endoplasmic reticulum] Closed in the default model.

2496. MAR01269
   10,11-dihydro-LTB4-CoA [cytosol] → 10,11-dihydro-LTB4-CoA [endoplasmic reticulum]

2497. MAR01392, EC 1.14.99.1
   2 H+ [cytosol] + prostaglandin G1 [cytosol] → H2O [endoplasmic reticulum] + prostaglandin H1 [cytosol]
   Genes: PTGS2 or PTGS1 Closed in the default model.

2498. MAR01937
   pregnenolone [cytosol] → pregnenolone [endoplasmic reticulum] Closed in the default model.

2499. MAR01998
   cortisol [cytosol] ⇌ cortisol [endoplasmic reticulum]

2500. MAR02039
   estrone [cytosol] ⇌ estrone [endoplasmic reticulum]

2501. MAR02066
   estrone-2,3-quinone [cytosol] ⇌ estrone-2,3-quinone [endoplasmic reticulum]

2502. MAR02081
   estrone-3,4-quinone [cytosol] ⇌ estrone-3,4-quinone [endoplasmic reticulum]

2503. MAR02092
   17beta-estradiol-3,4-quinone [cytosol] ⇌ 17beta-estradiol-3,4-quinone [endoplasmic reticulum]

2504. MAR02103
   17beta-estradiol-2,3-quinone [cytosol] ⇌ 17beta-estradiol-2,3-quinone [endoplasmic reticulum]

2505. MAR02554
   leukotriene B5 [cytosol] ⇌ leukotriene B5 [endoplasmic reticulum]

2506. MAR03953
   6-phospho-D-gluconate [cytosol] → 6-phospho-D-gluconate [endoplasmic reticulum] Closed in the default model.

2507. MAR04846
   AMP [cytosol] + ATP [endoplasmic reticulum] ⇌ AMP [endoplasmic reticulum] + ATP [cytosol]
   Evidence: PMID 14598172, 18406340, 9759482

2508. MAR04856
   glucose-6-phosphate [cytosol] ⇌ glucose-6-phosphate [endoplasmic reticulum]
   Genes: GPI or SLC37A4
   Evidence: PMID 11879177, 12062448

2509. MAR04876
   ribose-5-phosphate [cytosol] ⇌ ribose-5-phosphate [endoplasmic reticulum]

2510. MAR04877
   ribulose-5-phosphate [cytosol] → ribulose-5-phosphate [endoplasmic reticulum]
   Evidence: PMID 16756494 Closed in the default model.

2511. MAR04878
   UDP-glucose [cytosol] → UDP-glucose [endoplasmic reticulum]
   Evidence: PMID 7050120 Closed in the default model.

2512. MAR04883
   H2O [cytosol] → H2O [endoplasmic reticulum]
   Evidence: PMID 3888072, 4684694 Closed in the default model.

2513. MAR04894
   O2 [cytosol] ⇌ O2 [endoplasmic reticulum]

2514. MAR04906
   ADP [endoplasmic reticulum] + ATP [cytosol] → ADP [cytosol] + ATP [endoplasmic reticulum]
   Genes: NME1-NME2 or NME3 or NME4 or NME5 or NME7 or AK9 or NME6 or NME1 or NME2
   Evidence: PMID 1459, 18406340, 8132483, 14598172

2515. MAR04913
   CoA [cytosol] → CoA [endoplasmic reticulum]
   Evidence: PMID 14598172 Closed in the default model.

2516. MAR04917
   CO2 [cytosol] ⇌ CO2 [endoplasmic reticulum]
   Evidence: PMID 3888072, 911815

2517. MAR04941
   CMP [cytosol] ⇌ CMP [endoplasmic reticulum]
   Evidence: PMID 7325681

2518. MAR05012
   N-acetyl-D-mannosamine [endoplasmic reticulum] → N-acetyl-D-mannosamine [extracellular] Closed in the default model.

2519. MAR05205
   apoA1 [cytosol] → apoA1 [endoplasmic reticulum]
   Evidence: PMID 12006608 Closed in the default model.

2520. MAR05245
   VLDL [endoplasmic reticulum] → VLDL [extracellular] Closed in the default model.

2521. MAR00006, EC 3.1.1.34, 3.1.1.23
   VLDL → 10385 TAG-VLDL pool + VLDL remnant  (extracellular)
   Genes: MGLL or ABHD12 or SDC1 or HSPG2 or ABHD6 or LPL or GPIHBP1 Closed in the default model.

2522. MAR00007, EC 3.1.1.34
   H2O + TAG-VLDL pool → 1,2-diacylglycerol-VLDL pool + fatty acid-VLDL pool  (extracellular)
   Genes: LPL Closed in the default model.

2523. MAR00008, EC 3.1.1.34
   1,2-diacylglycerol-VLDL pool + H2O → 1-acylglycerol-VLDL pool + fatty acid-VLDL pool  (extracellular)
   Genes: LPL Closed in the default model.

2524. MAR00009
   1-acylglycerol-VLDL pool [extracellular] → 1-acylglycerol-VLDL pool [cytosol]

2525. Triacylglycerol Transport (MAR01728), EC 3.1.6.2
   TAG-VLDL pool [extracellular] → TAG-VLDL pool [cytosol] Closed in the default model.

2526. Export of Triglyceride (MAR07441)
   TAG-VLDL pool [cytosol] → TAG-VLDL pool [extracellular] Closed in the default model.

2527. TAG-VLDL pool transport (Cytosol to Endoplasmic reticulum) (MAR10041)
   TAG-VLDL pool [cytosol] → TAG-VLDL pool [endoplasmic reticulum] Closed in the default model.

2528. MAR05241
   VLDL remnant [extracellular] → VLDL remnant [lysosome]
   Genes: LDLR

2529. MAR05342
   H+ [cytosol] + Pi [cytosol] → H+ [endoplasmic reticulum] + Pi [endoplasmic reticulum]
   Genes: SLC17A7 or SLC17A3
   Evidence: PMID 8691743 Closed in the default model.

2530. MAR05347
   PPi [cytosol] ⇌ PPi [endoplasmic reticulum]
   Evidence: PMID 3031070, 6253473

2531. MAR05354
   CDP-choline [cytosol] → CDP-choline [endoplasmic reticulum] Closed in the default model.

2532. MAR06386
   glucose-6-phosphate [cytosol] + Pi [endoplasmic reticulum] → glucose-6-phosphate [endoplasmic reticulum] + Pi [cytosol]
   Genes: SLC37A4
   Evidence: PMID 12811562

2533. MAR06387
   Na+ [cytosol] + Pi [cytosol] → Na+ [endoplasmic reticulum] + Pi [endoplasmic reticulum]
   Evidence: PMID 17466261 Closed in the default model.

2534. MAR06388
   Pi [endoplasmic reticulum] + PPi [cytosol] → Pi [cytosol] + PPi [endoplasmic reticulum]
   Evidence: PMID 8691743 Closed in the default model.

2535. MAR06425
   alpha-tocotrienol [cytosol] → alpha-tocotrienol [endoplasmic reticulum] Closed in the default model.

2536. MAR06430
   13-carboxy-alpha-tocotrienol [endoplasmic reticulum] → 13-carboxy-alpha-tocotrienol [cytosol] Closed in the default model.

2537. MAR06431
   13-carboxy-alpha-tocotrienol [cytosol] → 13-carboxy-alpha-tocotrienol [mitochondria]

2538. MAR06445
   13-carboxy-gamma-tocotrienol [endoplasmic reticulum] → 13-carboxy-gamma-tocotrienol [cytosol] Closed in the default model.

2539. MAR06446
   13-carboxy-gamma-tocotrienol [cytosol] → 13-carboxy-gamma-tocotrienol [mitochondria] Closed in the default model.

2540. MAR06463
   gamma-tocopherol [cytosol] → gamma-tocopherol [endoplasmic reticulum] Closed in the default model.

2541. MAR06468
   13-carboxy-gamma-tocopherol [cytosol] → 13-carboxy-gamma-tocopherol [endoplasmic reticulum] Closed in the default model.

2542. MAR06475
   alpha-tocopherol [cytosol] → alpha-tocopherol [endoplasmic reticulum] Closed in the default model.

2543. MAR06480
   13-carboxy-alpha-tocopherol [endoplasmic reticulum] → 13-carboxy-alpha-tocopherol [cytosol] Closed in the default model.

2544. MAR06481
   13-carboxy-alpha-tocopherol [cytosol] → 13-carboxy-alpha-tocopherol [mitochondria]

2545. MAR07257
   dolichyl-phosphate [endoplasmic reticulum] → dolichyl-phosphate [cytosol]

2546. MAR07262
   dolichol [cytosol] → dolichol [endoplasmic reticulum] Closed in the default model.

2547. MAR07272
   dolichyl-phosphate-D-mannose [cytosol] → dolichyl-phosphate-D-mannose [endoplasmic reticulum]

2548. MAR07273
   G00006 [cytosol] → G00006 [endoplasmic reticulum]

2549. MAR07766
   SAM [cytosol] → SAM [endoplasmic reticulum] Closed in the default model.

2550. MAR07768
   SAH [cytosol] → SAH [endoplasmic reticulum] Closed in the default model.

2551. MAR07772
   NAD+ [endoplasmic reticulum] → NAD+ [cytosol]

2552. MAR07776
   NADH [cytosol] → NADH [endoplasmic reticulum]

2553. MAR07778
   NADP+ [endoplasmic reticulum] → NADP+ [cytosol] Closed in the default model.

2554. MAR07780
   NADPH [cytosol] → NADPH [endoplasmic reticulum] Closed in the default model.

2555. MAR07789
   FADH2 [cytosol] → FADH2 [endoplasmic reticulum]

2556. MAR07791
   FAD [endoplasmic reticulum] → FAD [cytosol]

2557. MAR07929
   11-deoxycortisol [cytosol] ⇌ 11-deoxycortisol [endoplasmic reticulum]

2558. MAR07933
   11-deoxycorticosterone [cytosol] → 11-deoxycorticosterone [endoplasmic reticulum] Closed in the default model.

2559. MAR07947
   pregnenolone sulfate [cytosol] → pregnenolone sulfate [endoplasmic reticulum] Closed in the default model.

2560. MAR07953
   dehydroepiandrosterone [cytosol] ⇌ dehydroepiandrosterone [endoplasmic reticulum]

2561. MAR07956
   testosterone [cytosol] ⇌ testosterone [endoplasmic reticulum]

2562. MAR07960
   6beta-hydroxytestosterone [cytosol] → 6beta-hydroxytestosterone [endoplasmic reticulum] Closed in the default model.

2563. MAR07963
   estrone-glucuronide [cytosol] → estrone-glucuronide [endoplasmic reticulum] Closed in the default model.

2564. MAR07966
   androsterone-glucuronide [cytosol] ⇌ androsterone-glucuronide [endoplasmic reticulum]

2565. MAR07969
   estradiol-17beta [cytosol] → estradiol-17beta [endoplasmic reticulum] Closed in the default model.

2566. MAR07981
   etiocholan-3alpha-ol-17-one 3-glucuronide [cytosol] ⇌ etiocholan-3alpha-ol-17-one 3-glucuronide [endoplasmic reticulum]

2567. MAR07983
   estriol [cytosol] ⇌ estriol [endoplasmic reticulum]

2568. MAR07985
   16-glucuronide-estriol [cytosol] → 16-glucuronide-estriol [endoplasmic reticulum] Closed in the default model.

2569. MAR07988
   5-alpha-dihydrotestosterone [cytosol] ⇌ 5-alpha-dihydrotestosterone [endoplasmic reticulum]

2570. MAR07989
   5alpha-dihydrotestosterone-glucuronide [cytosol] → 5alpha-dihydrotestosterone-glucuronide [endoplasmic reticulum] Closed in the default model.

2571. MAR08030
   N6,N6,N6-trimethyl-L-lysine [endoplasmic reticulum] → N6,N6,N6-trimethyl-L-lysine [cytosol]

2572. Transport of N6, N6, N6-Trimethyl-L-Lysine, Diffusion (MAR10405)
   N6,N6,N6-trimethyl-L-lysine [cytosol] ⇌ N6,N6,N6-trimethyl-L-lysine [extracellular]

2573. MAR08058
   ebastine [cytosol] → ebastine [endoplasmic reticulum] Closed in the default model.

2574. MAR08060
   hydroxylated-ebastine [cytosol] → hydroxylated-ebastine [endoplasmic reticulum] Closed in the default model.

2575. MAR08234
   sphingosine-1-phosphate [cytosol] ⇌ sphingosine-1-phosphate [endoplasmic reticulum]

2576. MAR08236
   sphingosine [cytosol] ⇌ sphingosine [endoplasmic reticulum]

2577. MAR08239
   sphinganine-1-phosphate [cytosol] ⇌ sphinganine-1-phosphate [endoplasmic reticulum]

2578. MAR08347
   L-gulono-1,4-lactone [cytosol] → L-gulono-1,4-lactone [endoplasmic reticulum] Closed in the default model.

2579. MAR08350
   D-glucurono-6,3-lactone [cytosol] → D-glucurono-6,3-lactone [endoplasmic reticulum] Closed in the default model.

2580. MAR08351
   L-gulonate [endoplasmic reticulum] → L-gulonate [cytosol]

2581. MAR08358
   acetaldehyde [cytosol] ⇌ acetaldehyde [endoplasmic reticulum]

2582. MAR08382
   glucosaminyl-acylphosphatidylinositol [cytosol] → glucosaminyl-acylphosphatidylinositol [endoplasmic reticulum]

2583. MAR08594
   androsterone [cytosol] ⇌ androsterone [endoplasmic reticulum]

2584. MAR08715
   retinoyl-glucuronide [endoplasmic reticulum] → retinoyl-glucuronide [cytosol]

2585. MAR08714
   retinoyl-glucuronide [cytosol] → retinoyl-glucuronide [extracellular]

2586. MAR08716
   13-cis-retinoate [cytosol] → 13-cis-retinoate [endoplasmic reticulum]

2587. MAR08719
   13-cis-retinoyl-glucuronide [endoplasmic reticulum] → 13-cis-retinoyl-glucuronide [cytosol] Closed in the default model.

2588. MAR08718
   13-cis-retinoyl-glucuronide [cytosol] → 13-cis-retinoyl-glucuronide [extracellular]

2589. MAR08851
   testosterone glucuronide [cytosol] → testosterone glucuronide [endoplasmic reticulum] Closed in the default model.

2590. MAR08855
   thromboxane A2 [cytosol] → thromboxane A2 [endoplasmic reticulum] Closed in the default model.

2591. MAR08906
   4-hydroxy-17beta-estradiol [cytosol] → 4-hydroxy-17beta-estradiol [endoplasmic reticulum] Closed in the default model.

2592. MAR08919
   mannose [endoplasmic reticulum] → mannose [cytosol]

2593. MAR09625
   1,2-diacylglycerol-LD-PE pool [endoplasmic reticulum] → 1,2-diacylglycerol-LD-PE pool [cytosol]

2594. MAR09626
   sulfate [endoplasmic reticulum] → sulfate [cytosol] Closed in the default model.

2595. MAR09627
   LacCer pool [endoplasmic reticulum] ⇌ LacCer pool [cytosol]

2596. MAR09640
   LacCer pool [cytosol] ⇌ LacCer pool [extracellular]

2597. MAR08202
   LacCer pool [cytosol] ⇌ LacCer pool [lysosome]

2598. MAR08145
   LacCer pool [cytosol] ⇌ LacCer pool [Golgi apparatus]

2599. MAR09628
   GSSG [endoplasmic reticulum] ⇌ GSSG [cytosol]

2600. Oxidized Glutathione Irreversible Active Transport (Rbc) (MAR11312)
   ATP [cytosol] + GSSG [cytosol] + H2O [cytosol] → ADP [cytosol] + GSSG [extracellular] + H+ [cytosol] + Pi [cytosol]
   Evidence: PMID 21749716 Closed in the default model.

2601. MAR09629
   gpi_sig [endoplasmic reticulum] ⇌ gpi_sig [cytosol]

2602. MAR09635
   gpi_sig [cytosol] ⇌ gpi_sig [extracellular]

2603. MAR09630
   m3gacpail_prot heparan sulfate [endoplasmic reticulum] ⇌ m3gacpail_prot heparan sulfate [cytosol]

2604. MAR09658
   m3gacpail_prot heparan sulfate [cytosol] ⇌ m3gacpail_prot heparan sulfate [extracellular]

2605. MAR09631
   mem2emgacpail_prot heparan sulfate [endoplasmic reticulum] ⇌ mem2emgacpail_prot heparan sulfate [cytosol]

2606. MAR09663
   mem2emgacpail_prot heparan sulfate [cytosol] ⇌ mem2emgacpail_prot heparan sulfate [extracellular]

2607. MAR09632
   dem2emgacpail_prot heparan sulfate [endoplasmic reticulum] ⇌ dem2emgacpail_prot heparan sulfate [cytosol]

2608. MAR09654
   dem2emgacpail_prot heparan sulfate [cytosol] ⇌ dem2emgacpail_prot heparan sulfate [extracellular]

2609. MAR09633
   dgpi_prot heparan sulfate [endoplasmic reticulum] ⇌ dgpi_prot heparan sulfate [cytosol]

2610. MAR09653
   dgpi_prot heparan sulfate [cytosol] ⇌ dgpi_prot heparan sulfate [extracellular]

2611. MAR09634
   ethanolamine-phosphate [endoplasmic reticulum] ⇌ ethanolamine-phosphate [cytosol]

2612. Transport of Ethanolamine Phosphate (MAR09827)
   ethanolamine-phosphate [extracellular] ⇌ ethanolamine-phosphate [cytosol]

2613. MAR09716
   deoxycholoyl-CoA [endoplasmic reticulum] ⇌ deoxycholoyl-CoA [cytosol]

2614. MAR09724
   phosphatidate-LD-PC pool [endoplasmic reticulum] → phosphatidate-LD-PC pool [cytosol] Closed in the default model.

2615. MAR09732
   glycophosphatidylinositol-(GPI)-anchored-protein-precursor [endoplasmic reticulum] ⇌ glycophosphatidylinositol-(GPI)-anchored-protein-precursor [cytosol]

2616. MAR09731
   glycophosphatidylinositol-(GPI)-anchored-protein-precursor [cytosol] ⇌ glycophosphatidylinositol-(GPI)-anchored-protein-precursor [extracellular]

2617. 10-Formyltetrahydrofolate Mitochondrial Transport via Diffusion (MAR00038)
   10-formyl-THF [cytosol] ⇌ 10-formyl-THF [mitochondria]
   Evidence: PMID 11375437